blankName (kaist-sbml/BtaSBML2964): Fatty acid elongation (even-chain)
Organism: Homo sapiens
20 reactions and 15 genes.

reaction | equation | compartment | EC | gene rule | PMID
MAR02190 | H+ + malonyl-CoA + palmitoyl-CoA -> 3-oxooctadecanoyl-CoA + CO2 + CoA | cytosol | 2.3.1.199 | ELOVL5 or ELOVL1 or ELOVL4 or ELOVL3 or ELOVL7 or ELOVL6 or ELOVL2 | 16564093, 19505953, 17583696, 12032166, 11567032
3-hydroxyoctadecanoyl-CoA:NADP+ oxidoreductase | 3-oxooctadecanoyl-CoA + H+ + NADPH -> 3-hydroxyoctadecanoyl-CoA + NADP+ | cytosol | 1.1.1.330 | HSD17B12 | 10479480, 12482854
MAR02193 | 3-hydroxyoctadecanoyl-CoA -> (2E)-octadecenoyl-CoA + H2O | cytosol | 4.2.1.134 | HACD3 or HIGD2A or HACD1 or HACD4 or HACD2 | 16564093, 4379659
octadecanoyl-CoA:NADP+ trans-2-oxidoreductase | (2E)-octadecenoyl-CoA + H+ + NADPH -> NADP+ + stearoyl-CoA | cytosol | 1.3.1.93 | TECR or TECRL | 12482854, 10479480
MAR02201 | H+ + malonyl-CoA + stearoyl-CoA -> 3-oxoeicosanoyl-CoA + CO2 + CoA | cytosol | 2.3.1.199 | ELOVL5 or ELOVL1 or ELOVL4 or ELOVL3 or ELOVL7 or ELOVL6 or ELOVL2 | 10479480
MAR02202 | 3-oxoeicosanoyl-CoA + H+ + NADPH -> 3-hydroxyeicosanoyl-CoA + NADP+ | cytosol | 1.1.1.330 | HSD17B12 | 10479480
MAR02203 | 3-hydroxyeicosanoyl-CoA -> (2E)-eicosenoyl-CoA + H2O | cytosol | 4.2.1.134 | HACD3 or HIGD2A or HACD1 or HACD4 or HACD2 | 10479480
MAR02204 | (2E)-eicosenoyl-CoA + H+ + NADPH -> eicosanoyl-CoA + NADP+ | cytosol | 1.3.1.93 | TECR or TECRL | 10479480
MAR02205 | eicosanoyl-CoA + H+ + malonyl-CoA -> 3-oxodocosanoyl-CoA + CO2 + CoA | cytosol | 2.3.1.199 | ELOVL5 or ELOVL1 or ELOVL4 or ELOVL3 or ELOVL7 or ELOVL6 or ELOVL2 | 10479480, 19826053
MAR02208 | 3-oxodocosanoyl-CoA + H+ + NADPH -> 3-hydroxydocosanoyl-CoA + NADP+ | cytosol | 1.1.1.330 | HSD17B12 | 10479480
MAR02209 | 3-hydroxydocosanoyl-CoA -> (2E)-docosenoyl-CoA + H2O | cytosol | 4.2.1.134 | HACD3 or HIGD2A or HACD1 or HACD4 or HACD2 | 10479480
MAR02210 | (2E)-docosenoyl-CoA + H+ + NADPH -> docosanoyl-CoA + NADP+ | cytosol | 1.3.1.93 | TECR or TECRL | 10479480
MAR02211 | docosanoyl-CoA + H+ + malonyl-CoA -> 3-oxotetracosanoyl-CoA + CO2 + CoA | cytosol | 2.3.1.199 | ELOVL5 or ELOVL1 or ELOVL4 or ELOVL3 or ELOVL7 or ELOVL6 or ELOVL2 | 10479480
MAR02212 | 3-oxotetracosanoyl-CoA + H+ + NADPH -> 3-hydroxytetracosanoyl-CoA + NADP+ | cytosol | 1.1.1.330 | HSD17B12 | 10479480
MAR02213 | 3-hydroxytetracosanoyl-CoA -> (2E)-tetracosenoyl-CoA + H2O | cytosol | 4.2.1.134 | HACD3 or HIGD2A or HACD1 or HACD4 or HACD2 | 10479480
MAR02214 | (2E)-tetracosenoyl-CoA + H+ + NADPH -> NADP+ + tetracosanoyl-CoA | cytosol | 1.3.1.93 | TECR or TECRL | 10479480
MAR02215 | H+ + malonyl-CoA + tetracosanoyl-CoA -> 3-oxohexacosanoyl-CoA + CO2 + CoA | cytosol | 2.3.1.199 | ELOVL5 or ELOVL1 or ELOVL4 or ELOVL3 or ELOVL7 or ELOVL6 or ELOVL2 | 18728184, 16036915
MAR02217 | 3-oxohexacosanoyl-CoA + H+ + NADPH -> 3-hydroxyhexacosanoyl-CoA + NADP+ | cytosol | 1.1.1.330 | HSD17B12 | -
MAR02218 | 3-hydroxyhexacosanoyl-CoA -> (2E)-hexacosenoyl-CoA + H2O | cytosol | 4.2.1.134 | HACD3 or HIGD2A or HACD1 or HACD4 or HACD2 | -
MAR02219 | (2E)-hexacosenoyl-CoA + H+ + NADPH -> hexacosanoyl-CoA + NADP+ | cytosol | 1.3.1.93 | TECR or TECRL | -

Genes: ELOVL5, ELOVL1, ELOVL4, ELOVL3, ELOVL7, ELOVL6, ELOVL2, HSD17B12, HACD3, HIGD2A, HACD1, HACD4, HACD2, TECR, TECRL